Pathway: Amino sugar and nucleotide sugar metabolism - Levilactobacillus brevis KB290
KEGG pathway lbk00520
Organism: Levilactobacillus brevis KB290 (Prokaryotes > Bacteria > Bacilli > Levilactobacillus)
Derived from the reference map by orthology, which does not show that the pathway is active here.
Only part of this genome's gene assignments is listed here.
Class: Metabolism > Glycan biosynthesis and metabolism

[UDP-Glc biosynthesis, Glc => UDP-Glc (module M00549, complete in this genome)]
(1) alpha-D-Glucose => alpha-D-Glucose 6-phosphate. ATP + alpha-D-Glucose <=> ADP + alpha-D-Glucose 6-phosphate (R01786, EC 2.7.1.2). Catalysed by glucokinase: LVISKB_0974.
(2) alpha-D-Glucose 6-phosphate <=> D-Glucose 1-phosphate. D-Glucose 1-phosphate <=> alpha-D-Glucose 6-phosphate (R00959, EC 5.4.2.2). Catalysed by phosphoglucomutase: LVISKB_1891.
(3) D-Glucose 1-phosphate <=> UDP-glucose. Reaction R00289.

[Further reactions]
UDP-N-acetyl-alpha-D-glucosamine => UDP-N-acetyl-3-(1-carboxyvinyl)-D-glucosamine. Phosphoenolpyruvate + UDP-N-acetyl-alpha-D-glucosamine <=> UDP-N-acetyl-3-(1-carboxyvinyl)-D-glucosamine + Orthophosphate (R00660, EC 2.5.1.7). Catalysed by UDP-N-acetylglucosamine 1-carboxyvinyltransferase: LVISKB_0790.
alpha-D-Galactose => alpha-D-Galactose 1-phosphate. ATP + alpha-D-Galactose <=> ADP + alpha-D-Galactose 1-phosphate (R01092, EC 2.7.1.6). Catalysed by galactokinase: LVISKB_1888.
alpha-D-Glucose 6-phosphate <=> beta-D-Fructose 6-phosphate (R02740, EC 5.3.1.9). Catalysed by glucose-6-phosphate isomerase: LVISKB_0754.
alpha-D-Glucose 6-phosphate <=> D-Fructose 6-phosphate (R13199, EC 5.3.1.9). Catalysed by glucose-6-phosphate isomerase: LVISKB_0754.
Arabinan => L-Arabinose. Arabinan + H2O <=> Arabinan + L-Arabinose (R01762, EC 3.2.1.55). Catalysed by alpha-L-arabinofuranosidase: LVISKB_1682, LVISKB_2292.

[Modules complete in this genome]
UDP-Glc biosynthesis, Glc => UDP-Glc (M00549)
UDP-Gal biosynthesis, Gal => UDP-Gal (M00554)
UDP-MurNAc biosynthesis, Fru-6P => UDP-MurNAc (M00995)
